UTP and CTP dephosphorylation II in an organism or community that the file does not name
Subsystem of Mergem of CHO translated to metanetx (mergem v1.1.0) (natJimenez/eukaryo_methods), a genome-scale metabolic model of an organism or community that the file does not name. It holds 3 reactions and 12 genes.

- 2 H2O + UTP → 2 H+ + 2 phosphate + UMP in the cytosol. UTP phosphohydrolase, encoded by gp_EGW__ZERO____SIX____EIGHT____SEVEN____FOUR______FOUR____SIX______ONE__ or gp_EGW__ZERO____SEVEN____TWO____EIGHT____ONE______FOUR____SIX______ONE__ or gp_EGV__NINE____NINE____TWO____FIVE____FOUR______FOUR____SIX______ONE__ or gp_EGW__ZERO____SEVEN____TWO____EIGHT____TWO______FOUR____SIX______ONE__ or gp_EGW__ONE____FOUR____SIX____ONE____FOUR______FOUR____SIX______ONE__ or gp_EGV__NINE____SEVEN____EIGHT____SEVEN____SEVEN______FOUR____SIX______ONE__ or gp_EGW__ONE____ONE____SIX____ONE____EIGHT______FOUR____SIX______ONE__ or gp_EGV__NINE____ONE____NINE____SEVEN____FIVE______FOUR____SIX______ONE__ or gp_EGV__NINE____NINE____TWO____FIVE____FIVE______FOUR____SIX______ONE__.
- ATP + UTP + L-glutamine + H2O → 2 H+ + ADP + phosphate + CTP + L-glutamate in the cytosol. CTP synthetase, encoded by gp_EGV__NINE____SEVEN____ZERO____SIX____SEVEN______FOUR____SIX______ONE__ or gp_EGW__ZERO____TWO____ONE____THREE____ZERO______FOUR____SIX______ONE__ or gp_EGV__NINE____SEVEN____ONE____ZERO____FOUR______FOUR____SIX______ONE__.
- 2 H2O + CTP → 2 H+ + 2 phosphate + CMP in the cytosol. ribonucleoside triphosphate phosphatase, encoded by gp_EGW__ZERO____SIX____EIGHT____SEVEN____FOUR______FOUR____SIX______ONE__ or gp_EGW__ZERO____SEVEN____TWO____EIGHT____ONE______FOUR____SIX______ONE__ or gp_EGV__NINE____NINE____TWO____FIVE____FOUR______FOUR____SIX______ONE__ or gp_EGW__ONE____FOUR____SIX____ONE____FOUR______FOUR____SIX______ONE__ or gp_EGW__ZERO____SEVEN____TWO____EIGHT____TWO______FOUR____SIX______ONE__ or gp_EGW__ONE____ONE____SIX____ONE____EIGHT______FOUR____SIX______ONE__ or gp_EGV__NINE____SEVEN____EIGHT____SEVEN____SEVEN______FOUR____SIX______ONE__ or gp_EGV__NINE____ONE____NINE____SEVEN____FIVE______FOUR____SIX______ONE__ or gp_EGV__NINE____NINE____TWO____FIVE____FIVE______FOUR____SIX______ONE__.